2-Oxocarboxylic acid metabolism - Sphingomonas sp. LK11
KEGG pathway splk01210
Organism: Sphingomonas sp. LK11 (Prokaryotes > Bacteria > Alphaproteobacteria > Sphingomonas)
Projected from a reference pathway through KEGG orthologs, so not all of it need apply to this organism.
Class: Pathway map

Valine/isoleucine biosynthesis, pyruvate => valine / 2-oxobutanoate => isoleucine (module M00019, complete in this genome):
1) Pyruvate => (S)-2-Acetolactate. (S)-2-Acetolactate + CO2 <=> 2 Pyruvate (R00226, EC 2.2.1.6). Catalysed by acetolactate synthase I/II/III large subunit: AV944_07490, AV944_14185; acetolactate synthase I/III small subunit: AV944_14190.
2) (S)-2-Acetolactate <=> 3-Hydroxy-3-methyl-2-oxobutanoic acid (R05071, EC 1.1.1.86). Catalysed by ketol-acid reductoisomerase: AV944_14195.
3) 3-Hydroxy-3-methyl-2-oxobutanoic acid => (R)-2,3-Dihydroxy-3-methylbutanoate. (R)-2,3-Dihydroxy-3-methylbutanoate + NADP+ <=> 3-Hydroxy-3-methyl-2-oxobutanoic acid + NADPH + H+ (R04440, EC 1.1.1.86). Catalysed by ketol-acid reductoisomerase: AV944_14195.
- Alternative to steps 2-3: (S)-2-Acetolactate => (R)-2,3-Dihydroxy-3-methylbutanoate. (R)-2,3-Dihydroxy-3-methylbutanoate + NADP+ <=> (S)-2-Acetolactate + NADPH + H+ (R04439, EC 1.1.1.86). Catalysed by ketol-acid reductoisomerase: AV944_14195.
4) (R)-2,3-Dihydroxy-3-methylbutanoate => 3-Methyl-2-oxobutanoic acid. (R)-2,3-Dihydroxy-3-methylbutanoate <=> 3-Methyl-2-oxobutanoic acid + H2O (R04441, EC 4.2.1.9). Catalysed by dihydroxy-acid dehydratase: AV944_11540.
5) 3-Methyl-2-oxobutanoic acid <=> L-Valine. L-Valine + 2-Oxoglutarate <=> 3-Methyl-2-oxobutanoic acid + L-Glutamate (R01214, EC 2.6.1.42). Catalysed by branched-chain amino acid aminotransferase: AV944_08410.
6) New starting compound: 2-Oxobutanoate => (S)-2-Aceto-2-hydroxybutanoate. Pyruvate + 2-Oxobutanoate <=> (S)-2-Aceto-2-hydroxybutanoate + CO2 (R08648, EC 2.2.1.6). Catalysed by acetolactate synthase I/II/III large subunit: AV944_07490, AV944_14185; acetolactate synthase I/III small subunit: AV944_14190.
7) (S)-2-Aceto-2-hydroxybutanoate <=> (R)-3-Hydroxy-3-methyl-2-oxopentanoate (R05069, EC 1.1.1.86). Catalysed by ketol-acid reductoisomerase: AV944_14195.
8) (R)-3-Hydroxy-3-methyl-2-oxopentanoate => (R)-2,3-Dihydroxy-3-methylpentanoate. (R)-2,3-Dihydroxy-3-methylpentanoate + NADP+ <=> (R)-3-Hydroxy-3-methyl-2-oxopentanoate + NADPH + H+ (R05068, EC 1.1.1.86). Catalysed by ketol-acid reductoisomerase: AV944_14195.
9) (R)-2,3-Dihydroxy-3-methylpentanoate => (S)-3-Methyl-2-oxopentanoic acid. (R)-2,3-Dihydroxy-3-methylpentanoate <=> (S)-3-Methyl-2-oxopentanoic acid + H2O (R05070, EC 4.2.1.9). Catalysed by dihydroxy-acid dehydratase: AV944_11540.
10) (S)-3-Methyl-2-oxopentanoic acid <=> L-Isoleucine. L-Isoleucine + 2-Oxoglutarate <=> (S)-3-Methyl-2-oxopentanoic acid + L-Glutamate (R02199, EC 2.6.1.42). Catalysed by branched-chain amino acid aminotransferase: AV944_08410.

Citrate cycle, first carbon oxidation, oxaloacetate => 2-oxoglutarate (module M00010, complete in this genome):
1) Oxaloacetate + Acetyl-CoA => Citrate. Citrate + CoA <=> Acetyl-CoA + H2O + Oxaloacetate (R00351, EC 2.3.3.1). Catalysed by citrate synthase: gltA (AV944_12815).
2) Citrate => Isocitrate. Citrate <=> cis-Aconitate + H2O (R01325, EC 4.2.1.3). Catalysed by aconitate hydratase A / 2-methylisocitrate dehydratase: AV944_14905. Then: Isocitrate <=> cis-Aconitate + H2O (R01900, EC 4.2.1.3). Catalysed by aconitate hydratase A / 2-methylisocitrate dehydratase: AV944_14905. Alternatively: Citrate <=> Isocitrate (R01324, EC 4.2.1.3). Catalysed by aconitate hydratase A / 2-methylisocitrate dehydratase: AV944_14905.
3) Isocitrate => 2-Oxoglutarate. Isocitrate + NADP+ <=> Oxalosuccinate + NADPH + H+ (R01899, EC 1.1.1.42). Catalysed by isocitrate dehydrogenase: AV944_08170. Then: Oxalosuccinate <=> 2-Oxoglutarate + CO2 (R00268, EC 1.1.1.42). Catalysed by isocitrate dehydrogenase: AV944_08170. Alternatively: Isocitrate + NADP+ <=> 2-Oxoglutarate + CO2 + NADPH + H+ (R00267, EC 1.1.1.42). Catalysed by isocitrate dehydrogenase: AV944_08170.

Ornithine biosynthesis, glutamate => ornithine (module M00028, complete in this genome):
1) L-Glutamate => N-Acetyl-L-glutamate. Acetyl-CoA + L-Glutamate <=> CoA + N-Acetyl-L-glutamate (R00259, EC 2.3.1.1). Catalysed by glutamate N-acetyltransferase / amino-acid N-acetyltransferase: AV944_12575.
2) N-Acetyl-L-glutamate => N-Acetyl-L-glutamate 5-phosphate. ATP + N-Acetyl-L-glutamate <=> ADP + N-Acetyl-L-glutamate 5-phosphate (R02649, EC 2.7.2.8). Catalysed by acetylglutamate kinase: AV944_02670.
3) N-Acetyl-L-glutamate 5-phosphate => N-Acetyl-L-glutamate 5-semialdehyde. N-Acetyl-L-glutamate 5-semialdehyde + Orthophosphate + NADP+ <=> N-Acetyl-L-glutamate 5-phosphate + NADPH + H+ (R03443, EC 1.2.1.38). Catalysed by N-acetyl-gamma-glutamyl-phosphate reductase: AV944_12225.
4) N-Acetyl-L-glutamate 5-semialdehyde => N-Acetylornithine. N-Acetylornithine + 2-Oxoglutarate <=> N-Acetyl-L-glutamate 5-semialdehyde + L-Glutamate (R02283, EC 2.6.1.11). Catalysed by acetylornithine/N-succinyldiaminopimelate aminotransferase: AV944_15635.
5) N-Acetylornithine => L-Ornithine. N-Acetylornithine + H2O <=> Acetate + L-Ornithine (R00669, EC 3.5.1.16). Catalysed by acetylornithine deacetylase: AV944_05665. Alternatively: N-Acetylornithine + L-Glutamate <=> L-Ornithine + N-Acetyl-L-glutamate (R02282, EC 2.3.1.35). Catalysed by glutamate N-acetyltransferase / amino-acid N-acetyltransferase: AV944_12575.

Leucine biosynthesis, 2-oxoisovalerate => 2-oxoisocaproate (module M00432, complete in this genome):
1) 3-Methyl-2-oxobutanoic acid + Acetyl-CoA => alpha-Isopropylmalate. alpha-Isopropylmalate + CoA <=> Acetyl-CoA + 3-Methyl-2-oxobutanoic acid + H2O (R01213, EC 2.3.3.13). Catalysed by 2-isopropylmalate synthase: AV944_14210.
2) alpha-Isopropylmalate => (2R,3S)-3-Isopropylmalate. alpha-Isopropylmalate <=> 2-Isopropylmaleate + H2O (R03968, EC 4.2.1.33). Catalysed by 3-isopropylmalate/(R)-2-methylmalate dehydratase large subunit: AV944_07515; 3-isopropylmalate/(R)-2-methylmalate dehydratase small subunit: AV944_07520. Then: (2R,3S)-3-Isopropylmalate <=> 2-Isopropylmaleate + H2O (R04001, EC 4.2.1.33). Catalysed by 3-isopropylmalate/(R)-2-methylmalate dehydratase large subunit: AV944_07515; 3-isopropylmalate/(R)-2-methylmalate dehydratase small subunit: AV944_07520.
3) (2R,3S)-3-Isopropylmalate => 4-Methyl-2-oxopentanoate. (2R,3S)-3-Isopropylmalate + NAD+ <=> (2S)-2-Isopropyl-3-oxosuccinate + NADH + H+ (R04426, EC 1.1.1.85). Catalysed by 3-isopropylmalate dehydrogenase: AV944_15690. Then: 4-Methyl-2-oxopentanoate + CO2 <=> (2S)-2-Isopropyl-3-oxosuccinate (R01652). Non-enzymatic.

Isoleucine biosynthesis, pyruvate => 2-oxobutanoate (module M00535, partly present):
1) Pyruvate => (R)-2-Methylmalate. Reaction R07399. No gene is listed for this step.
2) (R)-2-Methylmalate => 2-Methylmaleate. (R)-2-Methylmalate <=> 2-Methylmaleate + H2O (R03896, EC 4.2.1.35). Catalysed by 3-isopropylmalate/(R)-2-methylmalate dehydratase large subunit: AV944_07515; 3-isopropylmalate/(R)-2-methylmalate dehydratase small subunit: AV944_07520.
3) 2-Methylmaleate => D-erythro-3-Methylmalate. 2-Methylmaleate + H2O <=> D-erythro-3-Methylmalate (R03898, EC 4.2.1.35). Catalysed by 3-isopropylmalate/(R)-2-methylmalate dehydratase large subunit: AV944_07515; 3-isopropylmalate/(R)-2-methylmalate dehydratase small subunit: AV944_07520.
4) D-erythro-3-Methylmalate => 2-Oxobutanoate. 2-Oxobutanoate + CO2 + NADH + H+ <=> D-erythro-3-Methylmalate + NAD+ (R00994, EC 1.1.1.85). Catalysed by 3-isopropylmalate dehydrogenase: AV944_15690.

Further reactions:
- L-Aspartate => 4-Phospho-L-aspartate. ATP + L-Aspartate <=> ADP + 4-Phospho-L-aspartate (R00480, EC 2.7.2.4). Catalysed by aspartate kinase: AV944_02895.
- 4-Phospho-L-aspartate => L-Aspartate 4-semialdehyde. L-Aspartate 4-semialdehyde + Orthophosphate + NADP+ <=> 4-Phospho-L-aspartate + NADPH + H+ (R02291, EC 1.2.1.11). Catalysed by aspartate-semialdehyde dehydrogenase: AV944_12675.
- Links 2-Oxoglutarate + L-Phenylalanine and L-Glutamate + Phenylpyruvate. L-Phenylalanine + 2-Oxoglutarate <=> Phenylpyruvate + L-Glutamate (R00694, EC 2.6.1.1). Catalysed by aspartate aminotransferase: AV944_01670.
- Links 2-Oxoglutarate + L-Tyrosine and L-Glutamate + 3-(4-Hydroxyphenyl)pyruvate. L-Tyrosine + 2-Oxoglutarate <=> 3-(4-Hydroxyphenyl)pyruvate + L-Glutamate (R00734, EC 2.6.1.1). Catalysed by aspartate aminotransferase: AV944_01670.
- 2-Oxoglutarate => Succinyl-CoA. 2-Oxoglutarate + CoA + NAD+ <=> Succinyl-CoA + CO2 + NADH + H+ (R08549, EC 1.2.1.105). Catalysed by 2-oxoglutarate dehydrogenase E1 component: sucA (AV944_16205); dihydrolipoyl dehydrogenase: AV944_14555, AV944_16195; 2-oxoglutarate dehydrogenase E2 component (dihydrolipoamide succinyltransferase): AV944_16200.
- 2-Oxoadipate => Glutaryl-CoA. 2-Oxoadipate + CoA + NAD+ <=> Glutaryl-CoA + CO2 + NADH + H+ (R01933, EC 1.2.1.-). Catalysed by dihydrolipoyl dehydrogenase: AV944_14555, AV944_16195; 2-oxoglutarate dehydrogenase E2 component (dihydrolipoamide succinyltransferase): AV944_16200.
- Pyruvate => Acetyl-CoA. Pyruvate + CoA + NAD+ <=> Acetyl-CoA + CO2 + NADH + H+ (R00209, EC 1.2.1.104). Catalysed by pyruvate dehydrogenase E1 component subunit alpha: AV944_08785; pyruvate dehydrogenase E1 component subunit beta: AV944_08790; dihydrolipoyl dehydrogenase: AV944_14555, AV944_16195; pyruvate dehydrogenase E2 component (dihydrolipoyllysine-residue acetyltransferase): AV944_14570.
- 3-Methyl-2-oxobutanoic acid => 2-Methylpropanoyl-CoA. 3-Methyl-2-oxobutanoic acid + CoA + NAD+ <=> 2-Methylpropanoyl-CoA + CO2 + NADH + H+ (R01210, EC 1.2.1.25). Catalysed by 2-oxoisovalerate dehydrogenase E1 component subunit alpha: AV944_00685; 2-oxoisovalerate dehydrogenase E1 component subunit beta: AV944_00680; dihydrolipoyl dehydrogenase: AV944_14555, AV944_16195; 2-oxoisovalerate dehydrogenase E2 component (dihydrolipoyl transacylase): AV944_00675.
- 2-Oxobutanoate <=> (S)-2-Aminobutanoate. (S)-2-Aminobutanoate + 2-Oxoglutarate <=> 2-Oxobutanoate + L-Glutamate (R10991, EC 2.6.1.42). Catalysed by branched-chain amino acid aminotransferase: AV944_08410.
- (S)-3-Methyl-2-oxopentanoic acid => (S)-2-Methylbutanoyl-CoA. (S)-3-Methyl-2-oxopentanoic acid + CoA + NAD+ <=> (S)-2-Methylbutanoyl-CoA + CO2 + NADH + H+ (R03171, EC 1.2.1.25). Catalysed by 2-oxoisovalerate dehydrogenase E1 component subunit alpha: AV944_00685; 2-oxoisovalerate dehydrogenase E1 component subunit beta: AV944_00680; dihydrolipoyl dehydrogenase: AV944_14555, AV944_16195; 2-oxoisovalerate dehydrogenase E2 component (dihydrolipoyl transacylase): AV944_00675.
- Oxaloacetate <=> L-Aspartate. L-Aspartate + 2-Oxoglutarate <=> Oxaloacetate + L-Glutamate (R00355, EC 2.6.1.1). Catalysed by aspartate aminotransferase: AV944_01670.
- alpha-Isopropylmalate => (2R,3S)-3-Isopropylmalate. (2R,3S)-3-Isopropylmalate <=> alpha-Isopropylmalate (R10170, EC 4.2.1.33). Catalysed by 3-isopropylmalate/(R)-2-methylmalate dehydratase large subunit: AV944_07515; 3-isopropylmalate/(R)-2-methylmalate dehydratase small subunit: AV944_07520.
- (2R,3S)-3-Isopropylmalate => 4-Methyl-2-oxopentanoate. (2R,3S)-3-Isopropylmalate + NAD+ <=> 4-Methyl-2-oxopentanoate + CO2 + NADH + H+ (R10052, EC 1.1.1.85). Catalysed by 3-isopropylmalate dehydrogenase: AV944_15690.
- 4-Methyl-2-oxopentanoate <=> L-Leucine. L-Leucine + 2-Oxoglutarate <=> 4-Methyl-2-oxopentanoate + L-Glutamate (R01090, EC 2.6.1.42). Catalysed by branched-chain amino acid aminotransferase: AV944_08410.
- 4-Methyl-2-oxopentanoate => 3-Methylbutanoyl-CoA. 4-Methyl-2-oxopentanoate + CoA + NAD+ <=> 3-Methylbutanoyl-CoA + CO2 + NADH + H+ (R01651, EC 1.2.1.25). Catalysed by 2-oxoisovalerate dehydrogenase E1 component subunit alpha: AV944_00685; 2-oxoisovalerate dehydrogenase E1 component subunit beta: AV944_00680; dihydrolipoyl dehydrogenase: AV944_14555, AV944_16195; 2-oxoisovalerate dehydrogenase E2 component (dihydrolipoyl transacylase): AV944_00675.
- 2-(2'-Methylthio)ethylmalic acid <=> 3-(2'-Methylthio)ethylmalic acid (R08620, EC 4.2.1.170). Catalysed by 3-isopropylmalate/(R)-2-methylmalate dehydratase large subunit: AV944_07515.
- Links 2-Oxo-5-methylthiopentanoic acid and Homomethionine. 2-Oxo-5-methylthiopentanoic acid + L-Amino acid <=> Homomethionine + 2-Oxo acid (R08622, EC 2.6.1.-). Catalysed by branched-chain amino acid aminotransferase: AV944_08410.
- 2-(3'-Methylthio)propylmalic acid <=> 3-(3'-Methylthio)propylmalic acid (R08624, EC 4.2.1.170). Catalysed by 3-isopropylmalate/(R)-2-methylmalate dehydratase large subunit: AV944_07515.
- Links 2-Oxo-6-methylthiohexanoic acid and Dihomomethionine. 2-Oxo-6-methylthiohexanoic acid + L-Amino acid <=> Dihomomethionine + 2-Oxo acid (R08626, EC 2.6.1.-). Catalysed by branched-chain amino acid aminotransferase: AV944_08410.
- 2-(4'-Methylthio)butylmalic acid <=> 3-(4'-Methylthio)butylmalic acid (R08628, EC 4.2.1.170). Catalysed by 3-isopropylmalate/(R)-2-methylmalate dehydratase large subunit: AV944_07515.
- 2-(5'-Methylthio)pentylmalic acid <=> 3-(5'-Methylthio)pentylmalic acid (R08634, EC 4.2.1.170). Catalysed by 3-isopropylmalate/(R)-2-methylmalate dehydratase large subunit: AV944_07515.
- 2-(6'-Methylthio)hexylmalic acid <=> 3-(6'-Methylthio)hexylmalic acid (R08641, EC 4.2.1.170). Catalysed by 3-isopropylmalate/(R)-2-methylmalate dehydratase large subunit: AV944_07515.
- 2-(7'-Methylthio)heptylmalic acid <=> 3-(7'-Methylthio)heptylmalic acid (R08645, EC 4.2.1.170). Catalysed by 3-isopropylmalate/(R)-2-methylmalate dehydratase large subunit: AV944_07515.

Modules complete in this genome:
- Valine/isoleucine biosynthesis, pyruvate => valine / 2-oxobutanoate => isoleucine (M00019)
- Ornithine biosynthesis, glutamate => ornithine (M00028)
- Citrate cycle, first carbon oxidation, oxaloacetate => 2-oxoglutarate (M00010)
- Citrate cycle, second carbon oxidation, 2-oxoglutarate => oxaloacetate (M00011)
- Leucine biosynthesis, 2-oxoisovalerate => 2-oxoisocaproate (M00432)
- Pyruvate oxidation, pyruvate => acetyl-CoA (M00307)
